Metabolic pathways - Myxocyprinus asiaticus (Chinese sucker) (part 1 of 14)
KEGG pathway masi01100
Organism: Myxocyprinus asiaticus (Chinese sucker) (Eukaryotes > Animals > Fishes > Cypriniformes)
Derived from the reference map by orthology, which does not show that the pathway is active here.
Class: Pathway map

Fatty acid biosynthesis, elongation (module M00083, complete in this genome)
(1) Acetyl-[acyl-carrier protein] + Malonyl-[acyl-carrier protein] <=> Acetoacetyl-[acp]. Acetyl-[acyl-carrier protein] + Malonyl-[acyl-carrier protein] <=> Acetoacetyl-[acp] + CO2 + Acyl-carrier protein (R04355, EC 2.3.1.179, 2.3.1.85). Catalysed by fatty acid synthase, animal type: 127423087, fasn (127426869); 3-oxoacyl-[acyl-carrier-protein] synthase II: oxsm (127425239).
(2) Acetoacetyl-[acp] <=> (3R)-3-Hydroxybutanoyl-[acyl-carrier protein]. (3R)-3-Hydroxybutanoyl-[acyl-carrier protein] + NADP+ <=> Acetoacetyl-[acp] + NADPH + H+ (R04533, EC 2.3.1.85, 1.1.1.-). Catalysed by fatty acid synthase, animal type: 127423087, fasn; carbonyl reductase 4 / 3-oxoacyl-[acyl-carrier protein] reductase beta subunit: cbr4 (127410004).
(3) (3R)-3-Hydroxybutanoyl-[acyl-carrier protein] <=> But-2-enoyl-[acyl-carrier protein]. (3R)-3-Hydroxybutanoyl-[acyl-carrier protein] <=> But-2-enoyl-[acyl-carrier protein] + H2O (R04428, EC 2.3.1.85, 4.2.1.-). Catalysed by fatty acid synthase, animal type: 127423087, fasn; 3-hydroxyacyl-thioester dehydratase, animal type: 127439254.
(4) But-2-enoyl-[acyl-carrier protein] <=> Butyryl-[acp]. Butyryl-[acp] + NADP+ <=> But-2-enoyl-[acyl-carrier protein] + NADPH + H+ (R04430, EC 2.3.1.85, 1.3.1.-). Catalysed by fatty acid synthase, animal type: 127423087, fasn; mitochondrial enoyl-[acyl-carrier protein] reductase / trans-2-enoyl-CoA reductase: 127409923, 127415854, 127452634, 127454407.
(5) Butyryl-[acp] + Malonyl-[acyl-carrier protein] <=> 3-Oxohexanoyl-[acp]. Butyryl-[acp] + Malonyl-[acyl-carrier protein] <=> 3-Oxohexanoyl-[acp] + CO2 + Acyl-carrier protein (R04952, EC 2.3.1.179, 2.3.1.85). Catalysed by fatty acid synthase, animal type: 127423087, fasn; 3-oxoacyl-[acyl-carrier-protein] synthase II: oxsm.
(6) 3-Oxohexanoyl-[acp] <=> (3R)-3-Hydroxyhexanoyl-[acyl-carrier protein]. (3R)-3-Hydroxyhexanoyl-[acyl-carrier protein] + NADP+ <=> 3-Oxohexanoyl-[acp] + NADPH + H+ (R04953, EC 2.3.1.85, 1.1.1.-). Catalysed by fatty acid synthase, animal type: 127423087, fasn; carbonyl reductase 4 / 3-oxoacyl-[acyl-carrier protein] reductase beta subunit: cbr4.
(7) (3R)-3-Hydroxyhexanoyl-[acyl-carrier protein] <=> trans-Hex-2-enoyl-[acp]. (3R)-3-Hydroxyhexanoyl-[acyl-carrier protein] <=> trans-Hex-2-enoyl-[acp] + H2O (R04954, EC 2.3.1.85, 4.2.1.-). Catalysed by fatty acid synthase, animal type: 127423087, fasn; 3-hydroxyacyl-thioester dehydratase, animal type: 127439254.
(8) trans-Hex-2-enoyl-[acp] <=> Hexanoyl-[acp]. Hexanoyl-[acp] + NADP+ <=> trans-Hex-2-enoyl-[acp] + NADPH + H+ (R04956, EC 2.3.1.85, 1.3.1.-). Catalysed by fatty acid synthase, animal type: 127423087, fasn; mitochondrial enoyl-[acyl-carrier protein] reductase / trans-2-enoyl-CoA reductase: 127409923, 127415854, 127452634, 127454407.
(9) Hexanoyl-[acp] + Malonyl-[acyl-carrier protein] <=> 3-Oxooctanoyl-[acp]. Hexanoyl-[acp] + Malonyl-[acyl-carrier protein] <=> 3-Oxooctanoyl-[acp] + CO2 + Acyl-carrier protein (R04957, EC 2.3.1.179, 2.3.1.85). Catalysed by fatty acid synthase, animal type: 127423087, fasn; 3-oxoacyl-[acyl-carrier-protein] synthase II: oxsm.
(10) 3-Oxooctanoyl-[acp] <=> (3R)-3-Hydroxyoctanoyl-[acyl-carrier protein]. (3R)-3-Hydroxyoctanoyl-[acyl-carrier protein] + NADP+ <=> 3-Oxooctanoyl-[acp] + NADPH + H+ (R04536, EC 2.3.1.85, 1.1.1.-). Catalysed by fatty acid synthase, animal type: 127423087, fasn; carbonyl reductase 4 / 3-oxoacyl-[acyl-carrier protein] reductase beta subunit: cbr4.
(11) (3R)-3-Hydroxyoctanoyl-[acyl-carrier protein] <=> trans-Oct-2-enoyl-[acp]. (3R)-3-Hydroxyoctanoyl-[acyl-carrier protein] <=> trans-Oct-2-enoyl-[acp] + H2O (R04537, EC 2.3.1.85, 4.2.1.-). Catalysed by fatty acid synthase, animal type: 127423087, fasn; 3-hydroxyacyl-thioester dehydratase, animal type: 127439254.
(12) trans-Oct-2-enoyl-[acp] <=> Octanoyl-[acp]. Octanoyl-[acp] + NADP+ <=> trans-Oct-2-enoyl-[acp] + NADPH + H+ (R04959, EC 2.3.1.85, 1.3.1.-). Catalysed by fatty acid synthase, animal type: 127423087, fasn; mitochondrial enoyl-[acyl-carrier protein] reductase / trans-2-enoyl-CoA reductase: 127409923, 127415854, 127452634, 127454407.
(13) Octanoyl-[acp] + Malonyl-[acyl-carrier protein] <=> 3-Oxodecanoyl-[acp]. Octanoyl-[acp] + Malonyl-[acyl-carrier protein] <=> 3-Oxodecanoyl-[acp] + CO2 + Acyl-carrier protein (R04960, EC 2.3.1.179, 2.3.1.85). Catalysed by fatty acid synthase, animal type: 127423087, fasn; 3-oxoacyl-[acyl-carrier-protein] synthase II: oxsm.
(14) 3-Oxodecanoyl-[acp] <=> (3R)-3-Hydroxydecanoyl-[acyl-carrier protein]. (3R)-3-Hydroxydecanoyl-[acyl-carrier protein] + NADP+ <=> 3-Oxodecanoyl-[acp] + NADPH (R04534, EC 2.3.1.85, 1.1.1.-). Catalysed by fatty acid synthase, animal type: 127423087, fasn; carbonyl reductase 4 / 3-oxoacyl-[acyl-carrier protein] reductase beta subunit: cbr4.
(15) (3R)-3-Hydroxydecanoyl-[acyl-carrier protein] <=> trans-Dec-2-enoyl-[acp]. (3R)-3-Hydroxydecanoyl-[acyl-carrier protein] <=> trans-Dec-2-enoyl-[acp] + H2O (R04535, EC 2.3.1.85, 4.2.1.-). Catalysed by fatty acid synthase, animal type: 127423087, fasn; 3-hydroxyacyl-thioester dehydratase, animal type: 127439254.
(16) trans-Dec-2-enoyl-[acp] <=> Decanoyl-[acp]. Decanoyl-[acp] + NADP+ <=> trans-Dec-2-enoyl-[acp] + NADPH + H+ (R04962, EC 2.3.1.85, 1.3.1.-). Catalysed by fatty acid synthase, animal type: 127423087, fasn; mitochondrial enoyl-[acyl-carrier protein] reductase / trans-2-enoyl-CoA reductase: 127409923, 127415854, 127452634, 127454407.
(17) Decanoyl-[acp] + Malonyl-[acyl-carrier protein] <=> 3-Oxododecanoyl-[acp]. Decanoyl-[acp] + Malonyl-[acyl-carrier protein] <=> 3-Oxododecanoyl-[acp] + CO2 + Acyl-carrier protein (R04963, EC 2.3.1.179, 2.3.1.85). Catalysed by fatty acid synthase, animal type: 127423087, fasn; 3-oxoacyl-[acyl-carrier-protein] synthase II: oxsm.
(18) 3-Oxododecanoyl-[acp] <=> (3R)-3-Hydroxydodecanoyl-[acyl-carrier protein]. (3R)-3-Hydroxydodecanoyl-[acyl-carrier protein] + NADP+ <=> 3-Oxododecanoyl-[acp] + NADPH + H+ (R04964, EC 2.3.1.85, 1.1.1.-). Catalysed by fatty acid synthase, animal type: 127423087, fasn; carbonyl reductase 4 / 3-oxoacyl-[acyl-carrier protein] reductase beta subunit: cbr4.
(19) (3R)-3-Hydroxydodecanoyl-[acyl-carrier protein] <=> trans-Dodec-2-enoyl-[acp]. (3R)-3-Hydroxydodecanoyl-[acyl-carrier protein] <=> trans-Dodec-2-enoyl-[acp] + H2O (R04965, EC 2.3.1.85, 4.2.1.-). Catalysed by fatty acid synthase, animal type: 127423087, fasn; 3-hydroxyacyl-thioester dehydratase, animal type: 127439254.
(20) trans-Dodec-2-enoyl-[acp] <=> Dodecanoyl-[acyl-carrier protein]. Dodecanoyl-[acyl-carrier protein] + NADP+ <=> trans-Dodec-2-enoyl-[acp] + NADPH + H+ (R04725, EC 2.3.1.85, 1.3.1.-). Catalysed by fatty acid synthase, animal type: 127423087, fasn; mitochondrial enoyl-[acyl-carrier protein] reductase / trans-2-enoyl-CoA reductase: 127409923, 127415854, 127452634, 127454407.
(21) Dodecanoyl-[acyl-carrier protein] + Malonyl-[acyl-carrier protein] <=> 3-Oxotetradecanoyl-[acp]. Dodecanoyl-[acyl-carrier protein] + Malonyl-[acyl-carrier protein] <=> 3-Oxotetradecanoyl-[acp] + CO2 + Acyl-carrier protein (R04726, EC 2.3.1.179, 2.3.1.85). Catalysed by fatty acid synthase, animal type: 127423087, fasn; 3-oxoacyl-[acyl-carrier-protein] synthase II: oxsm.
(22) 3-Oxotetradecanoyl-[acp] <=> (3R)-3-Hydroxytetradecanoyl-[acyl-carrier protein]. (3R)-3-Hydroxytetradecanoyl-[acyl-carrier protein] + NADP+ <=> 3-Oxotetradecanoyl-[acp] + NADPH + H+ (R04566, EC 2.3.1.85, 1.1.1.-). Catalysed by fatty acid synthase, animal type: 127423087, fasn; carbonyl reductase 4 / 3-oxoacyl-[acyl-carrier protein] reductase beta subunit: cbr4.
(23) (3R)-3-Hydroxytetradecanoyl-[acyl-carrier protein] <=> trans-Tetradec-2-enoyl-[acp]. (3R)-3-Hydroxytetradecanoyl-[acyl-carrier protein] <=> trans-Tetradec-2-enoyl-[acp] + H2O (R04568, EC 2.3.1.85, 4.2.1.-). Catalysed by fatty acid synthase, animal type: 127423087, fasn; 3-hydroxyacyl-thioester dehydratase, animal type: 127439254.
(24) trans-Tetradec-2-enoyl-[acp] <=> Tetradecanoyl-[acp]. Tetradecanoyl-[acp] + NADP+ <=> trans-Tetradec-2-enoyl-[acp] + NADPH + H+ (R04967, EC 2.3.1.85, 1.3.1.-). Catalysed by fatty acid synthase, animal type: 127423087, fasn; mitochondrial enoyl-[acyl-carrier protein] reductase / trans-2-enoyl-CoA reductase: 127409923, 127415854, 127452634, 127454407.
(25) Tetradecanoyl-[acp] + Malonyl-[acyl-carrier protein] <=> 3-Oxohexadecanoyl-[acp]. Tetradecanoyl-[acp] + Malonyl-[acyl-carrier protein] <=> 3-Oxohexadecanoyl-[acp] + CO2 + Acyl-carrier protein (R04968, EC 2.3.1.179, 2.3.1.85). Catalysed by fatty acid synthase, animal type: 127423087, fasn; 3-oxoacyl-[acyl-carrier-protein] synthase II: oxsm.
(26) 3-Oxohexadecanoyl-[acp] <=> (3R)-3-Hydroxypalmitoyl-[acyl-carrier protein]. (3R)-3-Hydroxypalmitoyl-[acyl-carrier protein] + NADP+ <=> 3-Oxohexadecanoyl-[acp] + NADPH + H+ (R04543, EC 2.3.1.85, 1.1.1.-). Catalysed by fatty acid synthase, animal type: 127423087, fasn; carbonyl reductase 4 / 3-oxoacyl-[acyl-carrier protein] reductase beta subunit: cbr4.
(27) (3R)-3-Hydroxypalmitoyl-[acyl-carrier protein] <=> trans-Hexadec-2-enoyl-[acp]. (3R)-3-Hydroxypalmitoyl-[acyl-carrier protein] <=> trans-Hexadec-2-enoyl-[acp] + H2O (R04544, EC 2.3.1.85, 4.2.1.-). Catalysed by fatty acid synthase, animal type: 127423087, fasn; 3-hydroxyacyl-thioester dehydratase, animal type: 127439254.
(28) trans-Hexadec-2-enoyl-[acp] <=> Hexadecanoyl-[acp]. Hexadecanoyl-[acp] + NADP+ <=> trans-Hexadec-2-enoyl-[acp] + NADPH + H+ (R04970, EC 2.3.1.85, 1.3.1.-). Catalysed by fatty acid synthase, animal type: 127423087, fasn; mitochondrial enoyl-[acyl-carrier protein] reductase / trans-2-enoyl-CoA reductase: 127409923, 127415854, 127452634, 127454407.

beta-Oxidation (module M00087, complete in this genome)
(1) Palmitoyl-CoA <=> trans-Hexadec-2-enoyl-CoA. Palmitoyl-CoA + FAD <=> trans-Hexadec-2-enoyl-CoA + FADH2 (R01279, EC 1.3.3.6, 1.3.8.7, 1.3.8.8, 1.3.8.9). Catalysed by acyl-CoA oxidase: 127411722, acox3 (127440102), acox1 (127449005); acyl-CoA dehydrogenase: 127441465, 127442296; long-chain-acyl-CoA dehydrogenase: acadl (127417032); very long chain acyl-CoA dehydrogenase: acadvl (127415437), 127417077, 127433914.
(2) trans-Hexadec-2-enoyl-CoA <=> (S)-3-Hydroxyhexadecanoyl-CoA. (S)-3-Hydroxyhexadecanoyl-CoA <=> trans-Hexadec-2-enoyl-CoA + H2O (R04738, EC 4.2.1.17). Catalysed by enoyl-CoA hydratase: echs1 (127412081), 127414186; enoyl-CoA hydratase / 3-hydroxyacyl-CoA dehydrogenase / 3,2-trans-enoyl-CoA isomerase: ehhadh (127447182); enoyl-CoA hydratase / long-chain 3-hydroxyacyl-CoA dehydrogenase: hadhaa (127416366), 127455035.
(3) (S)-3-Hydroxyhexadecanoyl-CoA <=> 3-Oxopalmitoyl-CoA. (S)-3-Hydroxyhexadecanoyl-CoA + NAD+ <=> 3-Oxopalmitoyl-CoA + NADH + H+ (R04737, EC 1.1.1.211, 1.1.1.35). Catalysed by 3-hydroxyacyl-CoA dehydrogenase: hadh (127444097); enoyl-CoA hydratase / 3-hydroxyacyl-CoA dehydrogenase / 3,2-trans-enoyl-CoA isomerase: ehhadh; enoyl-CoA hydratase / long-chain 3-hydroxyacyl-CoA dehydrogenase: hadhaa, 127455035.
(4) 3-Oxopalmitoyl-CoA <=> Tetradecanoyl-CoA + Acetyl-CoA. Tetradecanoyl-CoA + Acetyl-CoA <=> CoA + 3-Oxopalmitoyl-CoA (R03991, EC 2.3.1.16). Catalysed by acetyl-CoA acyltransferase 2: acaa2 (127414512); acetyl-CoA acyltransferase: 127409668, 127415662; acetyl-CoA acyltransferase 1: acaa1 (127434786).
(5) Tetradecanoyl-CoA <=> trans-Tetradec-2-enoyl-CoA. Tetradecanoyl-CoA + FAD <=> trans-Tetradec-2-enoyl-CoA + FADH2 (R03990, EC 1.3.3.6, 1.3.8.7, 1.3.8.8, 1.3.8.9). Catalysed by acyl-CoA oxidase: 127411722, acox3, acox1; acyl-CoA dehydrogenase: 127441465, 127442296; long-chain-acyl-CoA dehydrogenase: acadl; very long chain acyl-CoA dehydrogenase: acadvl, 127417077, 127433914.
(6) trans-Tetradec-2-enoyl-CoA <=> (S)-3-Hydroxytetradecanoyl-CoA. (S)-3-Hydroxytetradecanoyl-CoA <=> trans-Tetradec-2-enoyl-CoA + H2O (R04740, EC 4.2.1.17). Catalysed by enoyl-CoA hydratase: echs1, 127414186; enoyl-CoA hydratase / 3-hydroxyacyl-CoA dehydrogenase / 3,2-trans-enoyl-CoA isomerase: ehhadh; enoyl-CoA hydratase / long-chain 3-hydroxyacyl-CoA dehydrogenase: hadhaa, 127455035.
(7) (S)-3-Hydroxytetradecanoyl-CoA <=> 3-Oxotetradecanoyl-CoA. (S)-3-Hydroxytetradecanoyl-CoA + NAD+ <=> 3-Oxotetradecanoyl-CoA + NADH (R04739, EC 1.1.1.211, 1.1.1.35). Catalysed by 3-hydroxyacyl-CoA dehydrogenase: hadh; enoyl-CoA hydratase / 3-hydroxyacyl-CoA dehydrogenase / 3,2-trans-enoyl-CoA isomerase: ehhadh; enoyl-CoA hydratase / long-chain 3-hydroxyacyl-CoA dehydrogenase: hadhaa, 127455035.
(8) 3-Oxotetradecanoyl-CoA <=> Lauroyl-CoA + Acetyl-CoA. Lauroyl-CoA + Acetyl-CoA <=> CoA + 3-Oxotetradecanoyl-CoA (R03858, EC 2.3.1.16). Catalysed by acetyl-CoA acyltransferase 2: acaa2; acetyl-CoA acyltransferase: 127409668, 127415662; acetyl-CoA acyltransferase 1: acaa1.
(9) Lauroyl-CoA <=> 2-trans-Dodecenoyl-CoA. Lauroyl-CoA + FAD <=> 2-trans-Dodecenoyl-CoA + FADH2 (R03857, EC 1.3.3.6, 1.3.8.7, 1.3.8.8). Catalysed by acyl-CoA oxidase: 127411722, acox3, acox1; acyl-CoA dehydrogenase: 127441465, 127442296; long-chain-acyl-CoA dehydrogenase: acadl.
(10) 2-trans-Dodecenoyl-CoA <=> (S)-3-Hydroxydodecanoyl-CoA. (S)-3-Hydroxydodecanoyl-CoA <=> 2-trans-Dodecenoyl-CoA + H2O (R04170, EC 4.2.1.17). Catalysed by enoyl-CoA hydratase: echs1, 127414186; enoyl-CoA hydratase / 3-hydroxyacyl-CoA dehydrogenase / 3,2-trans-enoyl-CoA isomerase: ehhadh; enoyl-CoA hydratase / long-chain 3-hydroxyacyl-CoA dehydrogenase: hadhaa, 127455035.
(11) (S)-3-Hydroxydodecanoyl-CoA <=> 3-Oxododecanoyl-CoA. (S)-3-Hydroxydodecanoyl-CoA + NAD+ <=> 3-Oxododecanoyl-CoA + NADH + H+ (R04741, EC 1.1.1.211, 1.1.1.35). Catalysed by 3-hydroxyacyl-CoA dehydrogenase: hadh; enoyl-CoA hydratase / 3-hydroxyacyl-CoA dehydrogenase / 3,2-trans-enoyl-CoA isomerase: ehhadh; enoyl-CoA hydratase / long-chain 3-hydroxyacyl-CoA dehydrogenase: hadhaa, 127455035.
(12) 3-Oxododecanoyl-CoA <=> Decanoyl-CoA + Acetyl-CoA. Decanoyl-CoA + Acetyl-CoA <=> CoA + 3-Oxododecanoyl-CoA (R04742, EC 2.3.1.16). Catalysed by acetyl-CoA acyltransferase 2: acaa2; acetyl-CoA acyltransferase: 127409668, 127415662; acetyl-CoA acyltransferase 1: acaa1.
(13) Decanoyl-CoA <=> trans-Dec-2-enoyl-CoA. Decanoyl-CoA + FAD <=> trans-Dec-2-enoyl-CoA + FADH2 (R04754, EC 1.3.3.6, 1.3.8.7, 1.3.8.8). Catalysed by acyl-CoA oxidase: 127411722, acox3, acox1; acyl-CoA dehydrogenase: 127441465, 127442296; long-chain-acyl-CoA dehydrogenase: acadl.
(14) trans-Dec-2-enoyl-CoA <=> (S)-Hydroxydecanoyl-CoA. (S)-Hydroxydecanoyl-CoA <=> trans-Dec-2-enoyl-CoA + H2O (R04744, EC 4.2.1.17). Catalysed by enoyl-CoA hydratase: echs1, 127414186; enoyl-CoA hydratase / 3-hydroxyacyl-CoA dehydrogenase / 3,2-trans-enoyl-CoA isomerase: ehhadh; enoyl-CoA hydratase / long-chain 3-hydroxyacyl-CoA dehydrogenase: hadhaa, 127455035.
(15) (S)-Hydroxydecanoyl-CoA <=> 3-Oxodecanoyl-CoA. (S)-Hydroxydecanoyl-CoA + NAD+ <=> 3-Oxodecanoyl-CoA + NADH + H+ (R04743, EC 1.1.1.211, 1.1.1.35). Catalysed by 3-hydroxyacyl-CoA dehydrogenase: hadh; enoyl-CoA hydratase / 3-hydroxyacyl-CoA dehydrogenase / 3,2-trans-enoyl-CoA isomerase: ehhadh; enoyl-CoA hydratase / long-chain 3-hydroxyacyl-CoA dehydrogenase: hadhaa, 127455035.
(16) 3-Oxodecanoyl-CoA <=> Octanoyl-CoA + Acetyl-CoA. Octanoyl-CoA + Acetyl-CoA <=> CoA + 3-Oxodecanoyl-CoA (R03778, EC 2.3.1.16). Catalysed by acetyl-CoA acyltransferase 2: acaa2; acetyl-CoA acyltransferase: 127409668, 127415662; acetyl-CoA acyltransferase 1: acaa1.
(17) Octanoyl-CoA <=> trans-Oct-2-enoyl-CoA. Octanoyl-CoA + FAD <=> trans-Oct-2-enoyl-CoA + FADH2 (R03777, EC 1.3.3.6, 1.3.8.7, 1.3.8.8). Catalysed by acyl-CoA oxidase: 127411722, acox3, acox1; acyl-CoA dehydrogenase: 127441465, 127442296; long-chain-acyl-CoA dehydrogenase: acadl.
(18) trans-Oct-2-enoyl-CoA <=> (S)-3-Hydroxyoctanoyl-CoA. (S)-3-Hydroxyoctanoyl-CoA <=> trans-Oct-2-enoyl-CoA + H2O (R04746, EC 4.2.1.17). Catalysed by enoyl-CoA hydratase: echs1, 127414186; enoyl-CoA hydratase / 3-hydroxyacyl-CoA dehydrogenase / 3,2-trans-enoyl-CoA isomerase: ehhadh; enoyl-CoA hydratase / long-chain 3-hydroxyacyl-CoA dehydrogenase: hadhaa, 127455035.
(19) (S)-3-Hydroxyoctanoyl-CoA <=> 3-Oxooctanoyl-CoA. (S)-3-Hydroxyoctanoyl-CoA + NAD+ <=> 3-Oxooctanoyl-CoA + NADH + H+ (R04745, EC 1.1.1.211, 1.1.1.35). Catalysed by 3-hydroxyacyl-CoA dehydrogenase: hadh; enoyl-CoA hydratase / 3-hydroxyacyl-CoA dehydrogenase / 3,2-trans-enoyl-CoA isomerase: ehhadh; enoyl-CoA hydratase / long-chain 3-hydroxyacyl-CoA dehydrogenase: hadhaa, 127455035.
(20) 3-Oxooctanoyl-CoA <=> Hexanoyl-CoA + Acetyl-CoA. Hexanoyl-CoA + Acetyl-CoA <=> CoA + 3-Oxooctanoyl-CoA (R04747, EC 2.3.1.16). Catalysed by acetyl-CoA acyltransferase 2: acaa2; acetyl-CoA acyltransferase: 127409668, 127415662; acetyl-CoA acyltransferase 1: acaa1.
(21) Hexanoyl-CoA <=> trans-Hex-2-enoyl-CoA. Hexanoyl-CoA + FAD <=> trans-Hex-2-enoyl-CoA + FADH2 (R04751, EC 1.3.3.6, 1.3.8.1, 1.3.8.5, 1.3.8.7, 1.3.8.8). Catalysed by acyl-CoA oxidase: 127411722, acox3, acox1; butyryl-CoA dehydrogenase: 127432595, 127433298; acyl-CoA dehydrogenase: 127441465, 127442296; long-chain-acyl-CoA dehydrogenase: acadl; short-chain 2-methylacyl-CoA dehydrogenase: 127423528, 127426662.
(22) trans-Hex-2-enoyl-CoA <=> (S)-Hydroxyhexanoyl-CoA. (S)-Hydroxyhexanoyl-CoA <=> trans-Hex-2-enoyl-CoA + H2O (R04749, EC 4.2.1.17). Catalysed by enoyl-CoA hydratase: echs1, 127414186; enoyl-CoA hydratase / 3-hydroxyacyl-CoA dehydrogenase / 3,2-trans-enoyl-CoA isomerase: ehhadh; enoyl-CoA hydratase / long-chain 3-hydroxyacyl-CoA dehydrogenase: hadhaa, 127455035.
(23) (S)-Hydroxyhexanoyl-CoA <=> 3-Oxohexanoyl-CoA. (S)-Hydroxyhexanoyl-CoA + NAD+ <=> 3-Oxohexanoyl-CoA + NADH + H+ (R04748, EC 1.1.1.211, 1.1.1.35). Catalysed by 3-hydroxyacyl-CoA dehydrogenase: hadh; enoyl-CoA hydratase / 3-hydroxyacyl-CoA dehydrogenase / 3,2-trans-enoyl-CoA isomerase: ehhadh; enoyl-CoA hydratase / long-chain 3-hydroxyacyl-CoA dehydrogenase: hadhaa, 127455035.
(24) 3-Oxohexanoyl-CoA <=> Butanoyl-CoA + Acetyl-CoA. Acetyl-CoA + Butanoyl-CoA <=> CoA + 3-Oxohexanoyl-CoA (R01177, EC 2.3.1.16, 2.3.1.9). Catalysed by acetyl-CoA C-acetyltransferase: acat2 (127415633), 127432429, 127433513; acetyl-CoA acyltransferase 2: acaa2; acetyl-CoA acyltransferase: 127409668, 127415662; acetyl-CoA acyltransferase 1: acaa1.
(25) Butanoyl-CoA <=> Crotonoyl-CoA. Butanoyl-CoA + FAD <=> FADH2 + Crotonoyl-CoA (R01175, EC 1.3.3.6, 1.3.8.1, 1.3.8.7). Catalysed by acyl-CoA oxidase: 127411722, acox3, acox1; butyryl-CoA dehydrogenase: 127432595, 127433298; acyl-CoA dehydrogenase: 127441465, 127442296; short-chain 2-methylacyl-CoA dehydrogenase: 127423528, 127426662.
(26) Crotonoyl-CoA <=> (S)-3-Hydroxybutanoyl-CoA. (S)-3-Hydroxybutanoyl-CoA <=> Crotonoyl-CoA + H2O (R03026, EC 4.2.1.17). Catalysed by enoyl-CoA hydratase: echs1, 127414186; enoyl-CoA hydratase / 3-hydroxyacyl-CoA dehydrogenase / 3,2-trans-enoyl-CoA isomerase: ehhadh; enoyl-CoA hydratase / long-chain 3-hydroxyacyl-CoA dehydrogenase: hadhaa, 127455035.
(27) (S)-3-Hydroxybutanoyl-CoA <=> Acetoacetyl-CoA. (S)-3-Hydroxybutanoyl-CoA + NAD+ <=> Acetoacetyl-CoA + NADH + H+ (R01975, EC 1.1.1.35). Catalysed by 3-hydroxyacyl-CoA dehydrogenase: hadh; enoyl-CoA hydratase / 3-hydroxyacyl-CoA dehydrogenase / 3,2-trans-enoyl-CoA isomerase: ehhadh.
(28) Acetoacetyl-CoA <=> Acetyl-CoA. 2 Acetyl-CoA <=> CoA + Acetoacetyl-CoA (R00238, EC 2.3.1.16, 2.3.1.9). Catalysed by acetyl-CoA C-acetyltransferase: acat2, 127432429, 127433513; acetyl-CoA acyltransferase 2: acaa2; acetyl-CoA acyltransferase: 127409668, 127415662; acetyl-CoA acyltransferase 1: acaa1.

Fatty acid elongation in mitochondria (module M00085, complete in this genome)
(1) Acyl-CoA + Acetyl-CoA => 3-Oxoacyl-CoA. Acyl-CoA + Acetyl-CoA <=> CoA + 3-Oxoacyl-CoA (R00391, EC 2.3.1.16). Catalysed by acetyl-CoA acyltransferase 2: acaa2; acetyl-CoA acyltransferase: 127409668, 127415662.
(2) 3-Oxoacyl-CoA => (3S)-3-Hydroxyacyl-CoA. (3S)-3-Hydroxyacyl-CoA + NAD+ <=> 3-Oxoacyl-CoA + NADH + H+ (R01778, EC 1.1.1.211, 1.1.1.35). Catalysed by 3-hydroxyacyl-CoA dehydrogenase: hadh; enoyl-CoA hydratase / long-chain 3-hydroxyacyl-CoA dehydrogenase: hadhaa, 127455035.
(3) (3S)-3-Hydroxyacyl-CoA => trans-2,3-Dehydroacyl-CoA. (3S)-3-Hydroxyacyl-CoA <=> trans-2,3-Dehydroacyl-CoA + H2O (R02685, EC 4.2.1.17). Catalysed by enoyl-CoA hydratase: echs1, 127414186; enoyl-CoA hydratase / long-chain 3-hydroxyacyl-CoA dehydrogenase: hadhaa, 127455035.
(4) trans-2,3-Dehydroacyl-CoA => Acyl-CoA. Acyl-CoA + NADP+ <=> trans-2,3-Dehydroacyl-CoA + NADPH + H+ (R07162, EC 1.3.1.38). Catalysed by mitochondrial enoyl-[acyl-carrier protein] reductase / trans-2-enoyl-CoA reductase: 127409923, 127415854, 127452634, 127454407.
(5) From the substrate of step 1: Butanoyl-CoA + Acetyl-CoA <=> 3-Oxohexanoyl-CoA. Reaction R01177 (acat2, 127432429, 127433513, acaa2, 127409668, 127415662, acaa1), as in step 24 of module M00087.
(6) 3-Oxohexanoyl-CoA <=> (S)-Hydroxyhexanoyl-CoA. Reaction R04748 (hadh, ehhadh, hadhaa, 127455035), as in step 23 of module M00087.
(7) (S)-Hydroxyhexanoyl-CoA <=> trans-Hex-2-enoyl-CoA. Reaction R04749 (echs1, 127414186, ehhadh, hadhaa, 127455035), as in step 22 of module M00087.
(8) trans-Hex-2-enoyl-CoA <=> Hexanoyl-CoA. trans-Hex-2-enoyl-CoA + NADPH + H+ <=> Hexanoyl-CoA + NADP+ (R06985, EC 1.3.1.38). Catalysed by mitochondrial enoyl-[acyl-carrier protein] reductase / trans-2-enoyl-CoA reductase: 127409923, 127415854, 127452634, 127454407.
(9) Hexanoyl-CoA + Acetyl-CoA <=> 3-Oxooctanoyl-CoA. Reaction R04747 (acaa2, 127409668, 127415662, acaa1), as in step 20 of module M00087.
(10) 3-Oxooctanoyl-CoA <=> (S)-3-Hydroxyoctanoyl-CoA. Reaction R04745 (hadh, ehhadh, hadhaa, 127455035), as in step 19 of module M00087.
(11) (S)-3-Hydroxyoctanoyl-CoA <=> trans-Oct-2-enoyl-CoA. Reaction R04746 (echs1, 127414186, ehhadh, hadhaa, 127455035), as in step 18 of module M00087.
(12) trans-Oct-2-enoyl-CoA <=> Octanoyl-CoA. Octanoyl-CoA + NADP+ <=> trans-Oct-2-enoyl-CoA + NADPH + H+ (R03776, EC 1.3.1.38). Catalysed by mitochondrial enoyl-[acyl-carrier protein] reductase / trans-2-enoyl-CoA reductase: 127409923, 127415854, 127452634, 127454407.
(13) Octanoyl-CoA + Acetyl-CoA <=> 3-Oxodecanoyl-CoA. Reaction R03778 (acaa2, 127409668, 127415662, acaa1), as in step 16 of module M00087.
(14) 3-Oxodecanoyl-CoA <=> (S)-Hydroxydecanoyl-CoA. Reaction R04743 (hadh, ehhadh, hadhaa, 127455035), as in step 15 of module M00087.
(15) (S)-Hydroxydecanoyl-CoA <=> trans-Dec-2-enoyl-CoA. Reaction R04744 (echs1, 127414186, ehhadh, hadhaa, 127455035), as in step 14 of module M00087.
(16) trans-Dec-2-enoyl-CoA <=> Decanoyl-CoA. Decanoyl-CoA + NADP+ <=> trans-Dec-2-enoyl-CoA + NADPH + H+ (R04753, EC 1.3.1.38). Catalysed by mitochondrial enoyl-[acyl-carrier protein] reductase / trans-2-enoyl-CoA reductase: 127409923, 127415854, 127452634, 127454407.
(17) Decanoyl-CoA + Acetyl-CoA <=> 3-Oxododecanoyl-CoA. Reaction R04742 (acaa2, 127409668, 127415662, acaa1), as in step 12 of module M00087.
(18) 3-Oxododecanoyl-CoA <=> (S)-3-Hydroxydodecanoyl-CoA. Reaction R04741 (hadh, ehhadh, hadhaa, 127455035), as in step 11 of module M00087.
(19) (S)-3-Hydroxydodecanoyl-CoA <=> 2-trans-Dodecenoyl-CoA. Reaction R04170 (echs1, 127414186, ehhadh, hadhaa, 127455035), as in step 10 of module M00087.
(20) 2-trans-Dodecenoyl-CoA <=> Lauroyl-CoA. Lauroyl-CoA + NADP+ <=> 2-trans-Dodecenoyl-CoA + NADPH + H+ (R03856, EC 1.3.1.38). Catalysed by mitochondrial enoyl-[acyl-carrier protein] reductase / trans-2-enoyl-CoA reductase: 127409923, 127415854, 127452634, 127454407.
(21) Lauroyl-CoA + Acetyl-CoA <=> 3-Oxotetradecanoyl-CoA. Reaction R03858 (acaa2, 127409668, 127415662, acaa1), as in step 8 of module M00087.
(22) 3-Oxotetradecanoyl-CoA <=> (S)-3-Hydroxytetradecanoyl-CoA. Reaction R04739 (hadh, ehhadh, hadhaa, 127455035), as in step 7 of module M00087.
(23) (S)-3-Hydroxytetradecanoyl-CoA <=> trans-Tetradec-2-enoyl-CoA. Reaction R04740 (echs1, 127414186, ehhadh, hadhaa, 127455035), as in step 6 of module M00087.
(24) trans-Tetradec-2-enoyl-CoA <=> Tetradecanoyl-CoA. Tetradecanoyl-CoA + NADP+ <=> trans-Tetradec-2-enoyl-CoA + NADPH + H+ (R03989, EC 1.3.1.38). Catalysed by mitochondrial enoyl-[acyl-carrier protein] reductase / trans-2-enoyl-CoA reductase: 127409923, 127415854, 127452634, 127454407.
(25) Tetradecanoyl-CoA + Acetyl-CoA <=> 3-Oxopalmitoyl-CoA. Reaction R03991 (acaa2, 127409668, 127415662, acaa1), as in step 4 of module M00087.
(26) 3-Oxopalmitoyl-CoA <=> (S)-3-Hydroxyhexadecanoyl-CoA. Reaction R04737 (hadh, ehhadh, hadhaa, 127455035), as in step 3 of module M00087.
(27) (S)-3-Hydroxyhexadecanoyl-CoA <=> trans-Hexadec-2-enoyl-CoA. Reaction R04738 (echs1, 127414186, ehhadh, hadhaa, 127455035), as in step 2 of module M00087.
(28) trans-Hexadec-2-enoyl-CoA <=> Palmitoyl-CoA. Palmitoyl-CoA + NADP+ <=> trans-Hexadec-2-enoyl-CoA + NADPH + H+ (R01278, EC 1.3.1.38). Catalysed by mitochondrial enoyl-[acyl-carrier protein] reductase / trans-2-enoyl-CoA reductase: 127409923, 127415854, 127452634, 127454407.

N-glycan precursor biosynthesis (module M00055, complete in this genome)
(1) Dolichyl phosphate <=> N-Acetyl-D-glucosaminyldiphosphodolichol. UDP-N-acetyl-alpha-D-glucosamine + Dolichyl phosphate <=> UMP + N-Acetyl-D-glucosaminyldiphosphodolichol (R05969, EC 2.7.8.15). Catalysed by UDP-N-acetylglucosamine--dolichyl-phosphate N-acetylglucosaminephosphotransferase: 127425004.
(2) N-Acetyl-D-glucosaminyldiphosphodolichol <=> N,N'-Chitobiosyldiphosphodolichol. UDP-N-acetyl-D-glucosamine + N-Acetyl-D-glucosaminyldiphosphodolichol <=> UDP + N,N'-Chitobiosyldiphosphodolichol (R05970, EC 2.4.1.141). Catalysed by beta-1,4-N-acetylglucosaminyltransferase: 127418287, 127431047; beta-1,4-N-acetylglucosaminyltransferase: 127431828.
(3) N,N'-Chitobiosyldiphosphodolichol <=> (GlcNAc)2 (Man)1 (PP-Dol)1. GDP-D-mannose + N,N'-Chitobiosyldiphosphodolichol <=> GDP + G00003 (R05972, EC 2.4.1.142). Catalysed by beta-1,4-mannosyltransferase: 127450099, 127451554.
(4) (GlcNAc)2 (Man)1 (PP-Dol)1 <=> (GlcNAc)2 (Man)2 (PP-Dol)1. GDP-D-mannose + G00003 <=> GDP + G00004 (R05973, EC 2.4.1.132). Catalysed by alpha-1,3/alpha-1,6-mannosyltransferase: alg2 (127453938).
(5) (GlcNAc)2 (Man)2 (PP-Dol)1 <=> (GlcNAc)2 (Man)3 (PP-Dol)1. GDP-D-mannose + G00004 <=> GDP + G00005 (R06238, EC 2.4.1.257). Catalysed by alpha-1,3/alpha-1,6-mannosyltransferase: alg2.
(6) (GlcNAc)2 (Man)3 (PP-Dol)1 <=> (GlcNAc)2 (Man)4 (PP-Dol)1. G00005 + GDP-D-mannose <=> G10526 + GDP (R06127, EC 2.4.1.131). Catalysed by alpha-1,2-mannosyltransferase: alg11 (127443703), 127444930.
(7) (GlcNAc)2 (Man)4 (PP-Dol)1 <=> (GlcNAc)2 (Man)5 (PP-Dol)1. G10526 + GDP-D-mannose <=> G00006 + GDP (R06128, EC 2.4.1.131). Catalysed by alpha-1,2-mannosyltransferase: alg11, 127444930.
(8) (GlcNAc)2 (Man)5 (PP-Dol)1 <=> (GlcNAc)2 (Man)6 (PP-Dol)1. Dolichyl phosphate D-mannose + G00006 <=> Dolichyl phosphate + G10595 (R06258, EC 2.4.1.258). Catalysed by alpha-1,3-mannosyltransferase: 127440434, 127441914.
(9) (GlcNAc)2 (Man)6 (PP-Dol)1 <=> (GlcNAc)2 (Man)7 (PP-Dol)1. Dolichyl phosphate D-mannose + G10595 <=> Dolichyl phosphate + G10596 (R06259, EC 2.4.1.259). Catalysed by alpha-1,2-mannosyltransferase: 127426852, 127439859.
(10) (GlcNAc)2 (Man)7 (PP-Dol)1 <=> (GlcNAc)2 (Man)8 (PP-Dol)1. Dolichyl phosphate D-mannose + G10596 <=> Dolichyl phosphate + G10597 (R06260, EC 2.4.1.260). Catalysed by alpha-1,6-mannosyltransferase: alg12 (127435332).
(11) (GlcNAc)2 (Man)8 (PP-Dol)1 <=> (GlcNAc)2 (Man)9 (PP-Dol)1. Dolichyl phosphate D-mannose + G10597 <=> Dolichyl phosphate + G00007 (R06261, EC 2.4.1.261). Catalysed by alpha-1,2-mannosyltransferase: 127426852, 127439859.
(12) From the substrate of step 1: Dolichyl phosphate <=> Dolichyl beta-D-glucosyl phosphate. UDP-glucose + Dolichyl phosphate <=> UDP + Dolichyl beta-D-glucosyl phosphate (R01005, EC 2.4.1.117). Catalysed by dolichyl-phosphate beta-glucosyltransferase: alg5 (127432484), 127433525.
(13) Dolichyl beta-D-glucosyl phosphate + (GlcNAc)2 (Man)9 (PP-Dol)1 <=> (Glc)1 (GlcNAc)2 (Man)9 (PP-Dol)1. Dolichyl D-glucosyl phosphate + G00007 <=> Dolichyl phosphate + G10598 (R06262, EC 2.4.1.267). Catalysed by alpha-1,3-glucosyltransferase: alg6 (127449205).
(14) (Glc)1 (GlcNAc)2 (Man)9 (PP-Dol)1 <=> (Glc)2 (GlcNAc)2 (Man)9 (PP-Dol)1. Dolichyl D-glucosyl phosphate + G10598 <=> Dolichyl phosphate + G10599 (R06263, EC 2.4.1.265). Catalysed by alpha-1,3-glucosyltransferase: alg8 (127428683).
(15) (Glc)2 (GlcNAc)2 (Man)9 (PP-Dol)1 <=> (Glc)3 (GlcNAc)2 (Man)9 (PP-Dol)1. Dolichyl D-glucosyl phosphate + G10599 <=> Dolichyl phosphate + G00008 (R06264, EC 2.4.1.256). Catalysed by alpha-1,2-glucosyltransferase: alg10 (127437011).

Citrate cycle (TCA cycle, Krebs cycle) (module M00009, complete in this genome)
(1) Acetyl-CoA + Oxaloacetate <=> Citrate. Citrate + CoA <=> Acetyl-CoA + H2O + Oxaloacetate (R00351, EC 2.3.3.1). Catalysed by citrate synthase: 127419305, cs (127419912).
(2) Citrate <=> Isocitrate. Citrate <=> cis-Aconitate + H2O (R01325, EC 4.2.1.3). Catalysed by aconitate hydratase: 127423324, aco2 (127427243), 127447314, 127450821. Then: Isocitrate <=> cis-Aconitate + H2O (R01900, EC 4.2.1.3). Catalysed by aconitate hydratase: 127423324, aco2, 127447314, 127450821. Alternatively: Citrate <=> Isocitrate (R01324, EC 4.2.1.3). Catalysed by aconitate hydratase: 127423324, aco2, 127447314, 127450821.
